A KEGG organism pathway
Organism: Corynebacterium pseudotuberculosis 1002 (Prokaryotes > Bacteria > Actinomycetota > Corynebacterium)
Derived from the reference map by orthology, which does not show that the pathway is active here.

Reaction sequence 1
1. D-Fructose 6-phosphate => D-Glucosamine 6-phosphate. L-Glutamine + D-Fructose 6-phosphate <=> L-Glutamate + D-Glucosamine 6-phosphate (R00768, EC 2.6.1.16). Catalysed by glutamine---fructose-6-phosphate transaminase (isomerizing): glmS (CP1002_05535).
2. D-Glucosamine 6-phosphate => alpha-D-Glucosamine 1-phosphate. alpha-D-Glucosamine 1-phosphate <=> D-Glucosamine 6-phosphate (R02060, EC 5.4.2.10). Catalysed by phosphoglucosamine mutase: CP1002_02065.
3. alpha-D-Glucosamine 1-phosphate => N-Acetyl-alpha-D-glucosamine 1-phosphate. Acetyl-CoA + alpha-D-Glucosamine 1-phosphate <=> CoA + N-Acetyl-alpha-D-glucosamine 1-phosphate (R05332, EC 2.3.1.157). Catalysed by bifunctional UDP-N-acetylglucosamine pyrophosphorylase / glucosamine-1-phosphate N-acetyltransferase: glmU (CP1002_09590).
4. N-Acetyl-alpha-D-glucosamine 1-phosphate => UDP-N-acetyl-alpha-D-glucosamine. UTP + N-Acetyl-alpha-D-glucosamine 1-phosphate <=> Diphosphate + UDP-N-acetyl-alpha-D-glucosamine (R00416, EC 2.7.7.23). Catalysed by bifunctional UDP-N-acetylglucosamine pyrophosphorylase / glucosamine-1-phosphate N-acetyltransferase: glmU.
5. UDP-N-acetyl-alpha-D-glucosamine => UDP-N-acetyl-3-(1-carboxyvinyl)-D-glucosamine. Phosphoenolpyruvate + UDP-N-acetyl-alpha-D-glucosamine <=> UDP-N-acetyl-3-(1-carboxyvinyl)-D-glucosamine + Orthophosphate (R00660, EC 2.5.1.7). Catalysed by UDP-N-acetylglucosamine 1-carboxyvinyltransferase: murA (CP1002_04585).
6. UDP-N-acetyl-3-(1-carboxyvinyl)-D-glucosamine => UDP-N-acetylmuramate. UDP-N-acetylmuramate + NAD+ <=> UDP-N-acetyl-3-(1-carboxyvinyl)-D-glucosamine + NADH + H+ (R03191, EC 1.3.1.98). Catalysed by UDP-N-acetylmuramate dehydrogenase: CP1002_01310. Alternatively: UDP-N-acetylmuramate + NADP+ <=> UDP-N-acetyl-3-(1-carboxyvinyl)-D-glucosamine + NADPH + H+ (R03192, EC 1.3.1.98). Catalysed by UDP-N-acetylmuramate dehydrogenase: CP1002_01310.

Reaction sequence 2
1. alpha-D-Glucose => alpha-D-Glucose 6-phosphate. ATP + alpha-D-Glucose <=> ADP + alpha-D-Glucose 6-phosphate (R01786, EC 2.7.1.2). Catalysed by glucokinase: CP1002_06005, CP1002_10395. Alternatively: Polyphosphate + alpha-D-Glucose <=> Polyphosphate + alpha-D-Glucose 6-phosphate (R02189, EC 2.7.1.63). Catalysed by polyphosphate glucokinase: CP1002_07045.
2. alpha-D-Glucose 6-phosphate => D-Glucose 1-phosphate. D-Glucose 1-phosphate <=> alpha-D-Glucose 6-phosphate (R00959, EC 5.4.2.2). Catalysed by phosphoglucomutase: CP1002_04630.
3. D-Glucose 1-phosphate => UDP-glucose. UTP + D-Glucose 1-phosphate <=> Diphosphate + UDP-glucose (R00289, EC 2.7.7.9). Catalysed by UTP--glucose-1-phosphate uridylyltransferase: CP1002_09775.

Reaction sequence 3
1. D-Glucose 1-phosphate => dTDP-glucose. dTTP + D-Glucose 1-phosphate <=> Diphosphate + dTDP-glucose (R02328, EC 2.7.7.24). Catalysed by glucose-1-phosphate thymidylyltransferase: rfbA (CP1002_01200).
2. dTDP-glucose => dTDP-4-oxo-6-deoxy-D-glucose. dTDP-glucose <=> dTDP-4-oxo-6-deoxy-D-glucose + H2O (R06513, EC 4.2.1.46). Catalysed by dTDP-glucose 4,6-dehydratase: rfbB (CP1002_01210).
3. dTDP-4-oxo-6-deoxy-D-glucose <=> dTDP-4-dehydro-beta-L-rhamnose (R06514, EC 5.1.3.13). Catalysed by dTDP-4-dehydrorhamnose 3,5-epimerase/reductase: rfbD (CP1002_01205).
4. dTDP-4-dehydro-beta-L-rhamnose => dTDP-L-rhamnose. dTDP-L-rhamnose + NADP+ <=> dTDP-4-dehydro-beta-L-rhamnose + NADPH + H+ (R02777, EC 1.1.1.133). Catalysed by dTDP-4-dehydrorhamnose 3,5-epimerase/reductase: rfbD.

Reaction sequence 4
1. D-Fructose 6-phosphate <=> D-Mannose 6-phosphate. D-Mannose 6-phosphate <=> D-Fructose 6-phosphate (R00772, EC 5.3.1.8). Catalysed by mannose-6-phosphate isomerase: manA (CP1002_02570).
2. D-Mannose 6-phosphate <=> D-Mannose 1-phosphate (R01818, EC 5.4.2.8). Catalysed by phosphomannomutase: CP1002_00850, CP1002_02390, CP1002_02560.
3. D-Mannose 1-phosphate => GDP-mannose. GTP + D-Mannose 1-phosphate <=> Diphosphate + GDP-mannose (R00885, EC 2.7.7.13). Catalysed by mannose-1-phosphate guanylyltransferase: CP1002_02535.

Reaction sequence 5
1. alpha-D-Galactose => alpha-D-Galactose 1-phosphate. ATP + alpha-D-Galactose <=> ADP + alpha-D-Galactose 1-phosphate (R01092, EC 2.7.1.6). Catalysed by galactokinase: CP1002_05660, galK (CP1002_09065).
2. alpha-D-Galactose 1-phosphate => UDP-alpha-D-galactose. UDP-glucose + alpha-D-Galactose 1-phosphate <=> D-Glucose 1-phosphate + UDP-alpha-D-galactose (R00955, EC 2.7.7.12). Catalysed by UDPglucose--hexose-1-phosphate uridylyltransferase: galT (CP1002_09070).

Reaction sequence 6
1. UDP-glucose <=> UDP-alpha-D-galactose (R00291, EC 5.1.3.2). Catalysed by UDP-glucose 4-epimerase: galE (CP1002_06995).
2. UDP-alpha-D-galactose <=> UDP-alpha-D-galactofuranose (R00505, EC 5.4.99.9). Catalysed by UDP-galactopyranose mutase: glf (CP1002_03205).

Further reactions
* UDP-glucose => UDP-glucuronate. UDP-glucose + H2O + 2 NAD+ <=> UDP-glucuronate + 2 NADH + 2 H+ (R00286, EC 1.1.1.22). Catalysed by UDPglucose 6-dehydrogenase: CP1002_03395.
* D-Glucose 1-phosphate => ADP-glucose. ATP + D-Glucose 1-phosphate <=> Diphosphate + ADP-glucose (R00948, EC 2.7.7.27). Catalysed by glucose-1-phosphate adenylyltransferase: glgC (CP1002_09170).
* alpha-D-Glucose 6-phosphate <=> D-Fructose 6-phosphate (R13199, EC 5.3.1.9). Catalysed by glucose-6-phosphate isomerase: CP1002_09920.
* UDP-L-arabinose <=> UDP-L-arabinofuranose (R09009, EC 5.4.99.9). Catalysed by UDP-galactopyranose mutase: glf.

The pathway described above: Biosynthesis of nucleotide sugars - Corynebacterium pseudotuberculosis 1002
KEGG pathway cpk01250
Class: Pathway map

Modules complete in this genome
* UDP-Glc biosynthesis, Glc => UDP-Glc (M00549)
* UDP-Gal biosynthesis, Gal => UDP-Gal (M00554)
* dTDP-L-Rha biosynthesis, Glc-1P => dTDP-L-Rha (M00793)
* UDP-GlcNAc biosynthesis, prokaryotes, Fru-6P => UDP-GlcNAc (M00909)
* UDP-MurNAc biosynthesis, Fru-6P => UDP-MurNAc (M00995)
* UDP-Galf biosynthesis, UDP-Glc => UDP-Galf (M01004)
* GDP-Man biosynthesis, Fru-6P => GDP-Man (M01000)
